# Glycolysis / Gluconeogenesis - Acinetobacter sp. LF10
KEGG pathway aclf00010
Organism: Acinetobacter sp. LF10 (Prokaryotes > Bacteria > other Gammaproteobacteria > Acinetobacter)
Derived from the reference map by orthology, which does not show that the pathway is active here.
Only part of this genome's gene assignments is listed here.
Class: Metabolism > Carbohydrate metabolism

Glycolysis is the process of converting glucose into pyruvate and generating small amounts of ATP (energy) and NADH (reducing power). It is a central pathway that produces important precursor metabolites: six-carbon compounds of glucose-6P and fructose-6P and three-carbon compounds of glycerone-P, glyceraldehyde-3P, glycerate-3P, phosphoenolpyruvate, and pyruvate. Acetyl-CoA, another important precursor metabolite, is produced by oxidative decarboxylation of pyruvate. When the enzyme genes of this pathway are examined in completely sequenced genomes, the reaction steps of three-carbon compounds from glycerone-P to pyruvate form a conserved core module, which is found in almost all organisms and which sometimes contains operon structures in bacterial genomes. Gluconeogenesis is a synthesis pathway of glucose from noncarbohydrate precursors. It is essentially a reversal of glycolysis with minor variations of alternative paths.

Gluconeogenesis, oxaloacetate => fructose-6P (module M00003, complete in this genome)
1) Oxaloacetate => Phosphoenolpyruvate. Reaction R00431 or R00726 or R00341.
2) Phosphoenolpyruvate <=> 2-Phospho-D-glycerate. Reaction R00658.
3) 2-Phospho-D-glycerate <=> 3-Phospho-D-glycerate (R01518, EC 5.4.2.12). Catalysed by 2,3-bisphosphoglycerate-independent phosphoglycerate mutase: gpmI (ACN19N_14490).
4) 3-Phospho-D-glycerate <=> 3-Phospho-D-glyceroyl phosphate. Reaction R01512.
5) 3-Phospho-D-glyceroyl phosphate <=> D-Glyceraldehyde 3-phosphate. D-Glyceraldehyde 3-phosphate + Orthophosphate + NAD+ <=> 3-Phospho-D-glyceroyl phosphate + NADH + H+ (R01061, EC 1.2.1.12). Catalysed by glyceraldehyde 3-phosphate dehydrogenase (phosphorylating): ACN19N_09965.
6) D-Glyceraldehyde 3-phosphate <=> Glycerone phosphate (R01015, EC 5.3.1.1). Catalysed by triosephosphate isomerase (TIM): tpiA (ACN19N_14025).
7) Glycerone phosphate + D-Glyceraldehyde 3-phosphate <=> D-Fructose 1,6-bisphosphate. Reaction R01068.
8) D-Fructose 1,6-bisphosphate => D-Fructose 6-phosphate. D-Fructose 1,6-bisphosphate + H2O <=> D-Fructose 6-phosphate + Orthophosphate (R00762, EC 3.1.3.11). Catalysed by fructose-1,6-bisphosphatase I: ACN19N_10520.

Further reactions
  Pyruvate + Thiamin diphosphate => 2-(alpha-Hydroxyethyl)thiamine diphosphate. Pyruvate + Thiamin diphosphate <=> 2-(alpha-Hydroxyethyl)thiamine diphosphate + CO2 (R00014, EC 1.2.4.1). Catalysed by pyruvate dehydrogenase E1 component: aceE (ACN19N_00705).
  2-(alpha-Hydroxyethyl)thiamine diphosphate + Enzyme N6-(lipoyl)lysine <=> [Dihydrolipoyllysine-residue acetyltransferase] S-acetyldihydrolipoyllysine + Thiamin diphosphate (R03270, EC 1.2.4.1). Catalysed by pyruvate dehydrogenase E1 component: aceE.
  Enzyme N6-(dihydrolipoyl)lysine <=> Enzyme N6-(lipoyl)lysine. Enzyme N6-(dihydrolipoyl)lysine + NAD+ <=> Enzyme N6-(lipoyl)lysine + NADH + H+ (R07618, EC 1.8.1.4). Catalysed by dihydrolipoyl dehydrogenase: lpdA (ACN19N_11340).
  Acetate => Acetyl-CoA. ATP + Acetate + CoA <=> AMP + Diphosphate + Acetyl-CoA (R00235, EC 6.2.1.1). Catalysed by acetyl-CoA synthetase: acs (ACN19N_00795).
  Ethanol <=> Acetaldehyde. Ethanol + NADP+ <=> Acetaldehyde + NADPH + H+ (R00746, EC 1.1.1.2). Catalysed by alcohol/geraniol dehydrogenase (NADP+): ahr (ACN19N_00220).
  Ethanol <=> Acetaldehyde. Ethanol + NAD+ <=> Acetaldehyde + NADH + H+ (R00754, EC 1.1.1.1). Catalysed by S-(hydroxymethyl)glutathione dehydrogenase / alcohol dehydrogenase: ACN19N_15905.

Modules complete in this genome
  Gluconeogenesis, oxaloacetate => fructose-6P (M00003)
